AGORA2 Enterococcus faecalis 182970: Glutathione metabolism
Organism: Enterococcus faecalis 182970
4 reactions and 4 genes.

1. Alanyl Aminopeptidase (Cys-Gly), EC 3.4.11.1, 3.4.11.2, 3.4.11.23, 3.4.13.-, 3.4.13.18
   L-cysteinylglycine + H2O → L-cysteine + Glycine  (cytosol)
   Genes: Q9I_RS08720 or Q9I_RS11470

2. Gamma-Glutamylcysteine Synthetase, EC 6.3.2.2
   ATP + L-cysteine + L-glutamate → ADP + gamma-L-Glutamyl-L-cysteine + H+ + phosphate  (cytosol)
   Genes: Q9I_RS15100

3. Glutathione Synthetase, EC 6.3.2.3
   ATP + gamma-L-Glutamyl-L-cysteine + Glycine → ADP + Reduced glutathione + H+ + phosphate  (cytosol)
   Genes: Q9I_RS15100

4. glutathione disulfide reductase, EC 1.8.1.7
   2 Reduced glutathione + NADP+ ⇌ Oxidized glutathione + H+ + NADPH  (cytosol)
   Genes: Q9I_RS14305

Genes: Q9I_RS08720, Q9I_RS11470, Q9I_RS15100, Q9I_RS14305